E. coli iJR904 (bioasp/meneco-pp): Oxidative Phosphorylation
Organism: an organism or community that the file does not name
30 reactions.
The model file names no subsystems; reactions are grouped by the subsystem or pathway that their identifiers have in BiGG, VMH, KEGG or MetaCyc, so a group may be only a fragment of its pathway.

reaction | equation | compartment | EC | gene rule | PMID
ATP synthase (four protons for one ATP) | ADP C10H12N5O10P2 [cytosol] + 4 H+ [extraorganism] + Phosphate [cytosol] <-> ATP C10H12N5O13P3 [cytosol] + 3 H+ [cytosol] + H2O [cytosol] | several | 3.6.3.14 | - | -
Gamma-butyrobetainyl-CoA: carnitine CoA transferase | Gamma-butyrobetainyl-CoA + L-Carnitine <-> Gamma-butyrobetaine + L-Carnitinyl-CoA | cytosol | 2.8.3.21 | - | -
Crotonobetainyl-CoA: carnitine CoA transferase | L-Carnitine + Crotonobetainyl-CoA <-> Crotonobetaine + L-Carnitinyl-CoA | cytosol | 2.8.3.21 | - | -
Carnityl-CoA dehydratse | L-Carnitinyl-CoA <-> H2O + Crotonobetainyl-CoA | cytosol | 4.2.1.149 | - | -
Cytochrome oxidase bd (ubiquinol-8: 2 protons) | 2 H+ [cytosol] + 0.5 O2 [cytosol] + Ubiquinol-8 [cytosol] -> 2 H+ [extraorganism] + H2O [cytosol] + Ubiquinone-8 [cytosol] | several | - | - | -
Cytochrome oxidase bo3 (ubiquinol-8: 2.5 protons) | 2.5 H+ [cytosol] + 0.5 O2 [cytosol] + Ubiquinol-8 [cytosol] -> 2.5 H+ [extraorganism] + H2O [cytosol] + Ubiquinone-8 [cytosol] | several | - | - | -
Formate dehydrogenase (quinone-8: 2 protons) | Formate [cytosol] + 3 H+ [cytosol] + Ubiquinone-8 [cytosol] -> CO2 [cytosol] + 2 H+ [extraorganism] + Ubiquinol-8 [cytosol] | several | 1.2.2.1 | - | -
Glycerol-3-phosphate dehydrogenase (ubiquinone-8) | Glycerol 3-phosphate + Ubiquinone-8 -> Dihydroxyacetone phosphate + Ubiquinol-8 | cytosol | - | - | -
Hydrogenase (ubiquinone-8: 2 protons) | Hydrogen [cytosol] + 2 H+ [cytosol] + Ubiquinone-8 [cytosol] -> 2 H+ [extraorganism] + Ubiquinol-8 [cytosol] | several | - | - | -
L-Lactate dehydrogenase (ubiquinone) | lac-L + Ubiquinone-8 -> Pyruvate + Ubiquinol-8 | cytosol | 1.1.2.3 | - | -
Pyruvate oxidase | H2O + Pyruvate + Ubiquinone-8 -> CO2 + Acetate + Ubiquinol-8 | cytosol | - | - | -
NADH dehydrogenase (ubiquinone-8 ) | H+ + NADH + Ubiquinone-8 -> NAD+ + Ubiquinol-8 | cytosol | - | - | -
NAD transhydrogenase | NAD+ + NADPH -> NADP+ + NADH | cytosol | 1.6.1.1, 1.6.1.2, 1.6.1.3 | - | -
Nitrate reductase (Ubiquinol-8) | 2 H+ [cytosol] + Nitrate [cytosol] + Ubiquinol-8 [cytosol] -> Nitrite [cytosol] + 2 H+ [extraorganism] + H2O [cytosol] + Ubiquinone-8 [cytosol] | several | - | - | -
Succinate dehyrdogenase | FADH2 + Ubiquinone-8 <-> FAD + Ubiquinol-8 | cytosol | - | - | -
NAD(P) transhydrogenase | 2 H+ [extraorganism] + NADH [cytosol] + NADP+ [cytosol] -> 2 H+ [cytosol] + NADPH [cytosol] + NAD+ [cytosol] | several | 1.6.1.1 | - | -
Dimethyl sulfoxide reductase (Menaquinol 8) | Dimethyl sulfoxide + Menaquinol 8 -> Dimethyl sulfide + Menaquinone 8 + H2O | cytosol | - | - | -
Formate Dehydrogenase (menaquinone-8: 2 protons) | Formate [cytosol] + 3 H+ [cytosol] + Menaquinone 8 [cytosol] -> CO2 [cytosol] + 2 H+ [extraorganism] + Menaquinol 8 [cytosol] | several | 1.2.2.1 | - | -
Trimethylamine N-oxide reductase (menaquinol 8) | H+ + Menaquinol 8 + Trimethylamine N-oxide -> Menaquinone 8 + H2O + Trimethylamine | cytosol | - | - | -
Glycerol-3-phosphate dehydrogenase (menaquinone-8) | Glycerol 3-phosphate + Menaquinone 8 -> Menaquinol 8 + Dihydroxyacetone phosphate | cytosol | - | - | -
Trimethylamine N-oxide reductase (menaquinol 8) | H+ [extraorganism] + Menaquinol 8 [cytosol] + Trimethylamine N-oxide [extraorganism] -> Trimethylamine [extraorganism] + Menaquinone 8 [cytosol] + H2O [extraorganism] | several | - | - | -
L-Lactate dehydrogenase (menaquinone) | lac-L + Menaquinone 8 -> Pyruvate + Menaquinol 8 | cytosol | 1.1.2.3 | - | -
NADH dehydrogenase (menaquinone-8 & 2 protons) | 3 H+ [cytosol] + Menaquinone 8 [cytosol] + NADH [cytosol] -> 2 H+ [extraorganism] + Menaquinol 8 [cytosol] + NAD+ [cytosol] | several | 1.6.5.3 | - | -
Dimethyl sulfoxide reductase (Demethylmenaquinol 8) | 2-Demethylmenaquinol 8 + Dimethyl sulfoxide -> Dimethyl sulfide + H2O + 2-Demethylmenaquinone 8 | cytosol | - | - | -
Glycerol-3-phosphate dehydrogenase (demethylmenaquinone-8) | 2-Demethylmenaquinone 8 + Glycerol 3-phosphate -> 2-Demethylmenaquinol 8 + Dihydroxyacetone phosphate | cytosol | 1.1.99.5 | - | -
Dimethyl sulfoxide reductase (Demethylmenaquinol 8) | 2-Demethylmenaquinol 8 [cytosol] + Dimethyl sulfoxide [extraorganism] -> Dimethyl sulfide [extraorganism] + 2-Demethylmenaquinone 8 [cytosol] + H2O [extraorganism] | several | - | - | -
Hydrogenase (Demethylmenaquinone-8: 2 protons) | 2-Demethylmenaquinone 8 [cytosol] + Hydrogen [cytosol] + 2 H+ [cytosol] -> 2-Demethylmenaquinol 8 [cytosol] + 2 H+ [extraorganism] | several | 1.18.99.1 | - | -
Trimethylamine N-oxide reductase (demethylmenaquinol 8) | 2-Demethylmenaquinol 8 [cytosol] + H+ [extraorganism] + Trimethylamine N-oxide [extraorganism] -> Trimethylamine [extraorganism] + 2-Demethylmenaquinone 8 [cytosol] + H2O [extraorganism] | several | - | - | -
NADH dehydrogenase (demethylmenaquinone-8 & 2.8 protons) | 2-Demethylmenaquinone 8 [cytosol] + 3.8 H+ [cytosol] + NADH [cytosol] -> 2-Demethylmenaquinol 8 [cytosol] + 2.8 H+ [extraorganism] + NAD+ [cytosol] | several | 1.6.5.3 | - | -
NADH dehydrogenase (demethylmenaquinone-8 & 0 protons) | 2-Demethylmenaquinone 8 + H+ + NADH -> 2-Demethylmenaquinol 8 + NAD+ | cytosol | - | - | -